Porphyrin and chlorophyll metabolism in Niastella koreensis GR20-10
Subsystem of KBase model GCF_000246855.1, a genome-scale metabolic model of Niastella koreensis GR20-10. It holds 24 reactions and 21 genes.
The model file names no subsystems; reactions are grouped by the subsystem or pathway that their identifiers have in BiGG, VMH, KEGG or MetaCyc, so a group may be only a fragment of its pathway.

1. Uroporphyrinogen I carboxy-lyase (rxn03384_c0), EC 4.1.1.37
   4 H+ + UroporphyrinogenI <-> 4 CO2 + CoproporphyrinogenI  (cytosol)
   Genes: NIAKO_RS28180

2. 5-aminolevulinate hydro-lyase (adding 5-aminolevulinate and cyclizing; porphobilinogen-forming) (rxn00029_c0), EC 4.2.1.24
   2 5-Aminolevulinate -> 2 H2O + H+ + Porphobilinogen  (cytosol)
   Genes: NIAKO_RS28190

3. porphobilinogen:(4-[2-carboxyethyl]-3-[carboxymethyl]pyrrol-2-yl)methyltransferase (hydrolysing) (rxn00060_c0), EC 2.5.1.61, 4.3.1.8
   H2O + 4 Porphobilinogen -> 4 NH3 + Hydroxymethylbilane  (cytosol)
   Genes: NIAKO_RS28170

4. Hydroxymethylbilane hydro-lyase(cyclizing) (rxn02264_c0), EC 4.2.1.75
   Hydroxymethylbilane -> H2O + UroporphyrinogenIII  (cytosol)

5. Uroporphyrinogen-III carboxy-lyase (rxn02288_c0), EC 4.1.1.37
   4 H+ + UroporphyrinogenIII <-> 4 CO2 + CoproporphyrinogenIII  (cytosol)
   Genes: NIAKO_RS28180

6. coproporphyrinogen-III:S-adenosyl-L-methionine oxidoreductase(decarboxylating) (rxn04704_c0), EC 1.3.98.3, 1.3.99.22
   2 S-Adenosyl-L-methionine + CoproporphyrinogenIII <-> 2 CO2 + 2 L-Methionine + ProtoporphyrinogenIX + 2 5'-Deoxyadenosine  (cytosol)
   Genes: NIAKO_RS09525

7. Coproporphyrinogen:oxygen oxidoreductase(decarboxylating) (rxn02303_c0), EC 1.3.3.3
   O2 + 2 H+ + CoproporphyrinogenIII <-> 2 H2O + 2 CO2 + ProtoporphyrinogenIX  (cytosol)
   Genes: NIAKO_RS28185

8. Protoporphyrinogen-IX:oxygen oxidoreductase (rxn02304_c0), EC 1.3.3.4
   3 O2 + 2 ProtoporphyrinogenIX -> 6 H2O + 2 Protoporphyrin  (cytosol)

9. protoheme ferro-lyase (protoporphyrin-forming) (rxn00224_c0), EC 4.99.1.1
   Protoporphyrin + Fe2+ <-> Heme + 2 H+  (cytosol)
   Genes: NIAKO_RS28160

10. protoheme IX farnesyltransferase (rxn08707_c0), EC 2.5.1.-
   H2O + Heme + Farnesyldiphosphate <-> PPi + H+ + hemeO  (cytosol)
   Genes: NIAKO_RS31865

11. (S)-4-Amino-5-oxopentanoate 4,5-aminomutase (rxn01629_c0), EC 5.4.3.8
   5-Aminolevulinate <-> L-Glutamate1-semialdehyde  (cytosol)
   Genes: NIAKO_RS18570 and NIAKO_RS28195

12. L-glutamate-semialdehyde: NADP+ oxidoreductase(L-glutamyl-tRNA(Glu)-forming) (rxn06591_c0), EC 1.2.1.70
   NADPH + H+ + L-Glutamyl-tRNA-Glu <-> NADP + L-Glutamate1-semialdehyde + tRNA-Glu  (cytosol)
   Genes: NIAKO_RS28165

13. L-Glutamate:tRNA(Glu) ligase (AMP-forming) (rxn06937_c0), EC 6.1.1.17, 6.1.1.24
   ATP + L-Glutamate + tRNA-Glu -> PPi + AMP + H+ + L-Glutamyl-tRNA-Glu  (cytosol)
   Genes: NIAKO_RS27695

14. cob(II)yrinic acid-a,c-diamide:FMN oxidoreductase (rxn11650_c0), EC 1.16.8.1
   FMNH2 + 2 Cob(II)yrinate diamide <-> FMN + 3 H+ + 2 Cob(I)yrinate diamide  (cytosol)
   Genes: NIAKO_RS04220

15. Nicotinate-nucleotide:dimethylbenzimidazole phospho-D-ribosyltransferase (rxn02897_c0), EC 2.4.2.21
   Nicotinate ribonucleotide + Dimethylbenzimidazole <-> H+ + Niacin + alpha-Ribazole 5'-phosphate  (cytosol)
   Genes: NIAKO_RS33660

16. alpha-ribazole 5-phosphate phosphatase (rxn03150_c0), EC 3.1.3.73
   H2O + alpha-Ribazole 5'-phosphate -> Phosphate + alpha-Ribazole  (cytosol)
   Genes: NIAKO_RS17275 and NIAKO_RS33650

17. Adenosylcobalamin 5'-phosphate synthase (rxn03538_c0), EC 2.7.8.26
   alpha-Ribazole + Adenosylcobinamide-GDP <-> H+ + GMP + Calomide  (cytosol)
   Genes: NIAKO_RS33655

18. S-Adenosyl-L-methionine:uroporphyrin-III C-methyltransferase (rxn02056_c0), EC 4.99.1.4
   2 H+ + Siroheme <-> Sirohydrochlorin + Fe2+  (cytosol)
   Genes: NIAKO_RS34360 and NIAKO_RS34375

19. Fe(II):oxygen oxidoreductase (rxn00056_c0), EC 1.16.3.1
   O2 + 4 H+ + 4 Fe2+ <-> 2 H2O + 4 fe3  (cytosol)
   Genes: NIAKO_RS29050 and NIAKO_RS00235

20. S-Adenosyl-L-methionine:uroporphyrin-III C-methyltransferase (rxn02774_c0), EC 1.3.1.76
   NAD + Precorrin 2 -> NADH + 2 H+ + Sirohydrochlorin  (cytosol)

21. ATP:cobinamide Cobeta-adenosyltransferase (rxn05029_c0), EC 2.5.1.17
   ATP + H+ + Cobinamide -> Triphosphate + Adenosyl cobinamide  (cytosol)

22. Adenosyl cobinamide kinase (rxn03536_c0), EC 2.7.1.156
   ATP + Adenosyl cobinamide <-> ADP + H+ + Adenosyl cobinamide phosphate  (cytosol)
   Genes: NIAKO_RS33670

23. Adenosyl cobinamide phosphate guanyltransferase (rxn03537_c0), EC 2.7.7.62
   GTP + Adenosyl cobinamide phosphate <-> PPi + H+ + Adenosylcobinamide-GDP  (cytosol)
   Genes: NIAKO_RS33670

24. rxn04413 (rxn04413_c0), EC 2.7.1.156
   GTP + Adenosyl cobinamide <-> GDP + H+ + Adenosyl cobinamide phosphate  (cytosol)
   Genes: NIAKO_RS33670

Genes: NIAKO_RS28180, NIAKO_RS28170, NIAKO_RS27695, NIAKO_RS28190, NIAKO_RS33670, NIAKO_RS18570, NIAKO_RS28195, NIAKO_RS09525, NIAKO_RS31865, NIAKO_RS04220, NIAKO_RS17275, NIAKO_RS33650, NIAKO_RS28185, NIAKO_RS33655, NIAKO_RS29050, NIAKO_RS00235, NIAKO_RS33660, NIAKO_RS34360, NIAKO_RS34375, NIAKO_RS28165, NIAKO_RS28160